Biosynthesis of nucleotide sugars - Yersinia alsatica
KEGG pathway yas01250
Organism: Yersinia alsatica (Prokaryotes > Bacteria > Enterobacteria > Yersinia)
Genes are placed on KEGG's reference pathway by orthology. The organism may not use every step.
Class: Pathway map

[UDP-MurNAc biosynthesis, Fru-6P => UDP-MurNAc (module M00995, complete in this genome)]
Step 1: D-Fructose 6-phosphate => D-Glucosamine 6-phosphate. L-Glutamine + D-Fructose 6-phosphate <=> L-Glutamate + D-Glucosamine 6-phosphate (R00768, EC 2.6.1.16). Catalysed by glutamine---fructose-6-phosphate transaminase (isomerizing): glmS (N0H69_22035).
Step 2: D-Glucosamine 6-phosphate => alpha-D-Glucosamine 1-phosphate. alpha-D-Glucosamine 1-phosphate <=> D-Glucosamine 6-phosphate (R02060, EC 5.4.2.10). Catalysed by phosphoglucosamine mutase: glmM (N0H69_02270).
Step 3: alpha-D-Glucosamine 1-phosphate => N-Acetyl-alpha-D-glucosamine 1-phosphate. Acetyl-CoA + alpha-D-Glucosamine 1-phosphate <=> CoA + N-Acetyl-alpha-D-glucosamine 1-phosphate (R05332, EC 2.3.1.157). Catalysed by bifunctional UDP-N-acetylglucosamine pyrophosphorylase / glucosamine-1-phosphate N-acetyltransferase: glmU (N0H69_22030).
Step 4: N-Acetyl-alpha-D-glucosamine 1-phosphate => UDP-N-acetyl-alpha-D-glucosamine. UTP + N-Acetyl-alpha-D-glucosamine 1-phosphate <=> Diphosphate + UDP-N-acetyl-alpha-D-glucosamine (R00416, EC 2.7.7.23). Catalysed by bifunctional UDP-N-acetylglucosamine pyrophosphorylase / glucosamine-1-phosphate N-acetyltransferase: glmU.
Step 5: UDP-N-acetyl-alpha-D-glucosamine => UDP-N-acetyl-3-(1-carboxyvinyl)-D-glucosamine. Phosphoenolpyruvate + UDP-N-acetyl-alpha-D-glucosamine <=> UDP-N-acetyl-3-(1-carboxyvinyl)-D-glucosamine + Orthophosphate (R00660, EC 2.5.1.7). Catalysed by UDP-N-acetylglucosamine 1-carboxyvinyltransferase: murA (N0H69_05440).
Step 6: UDP-N-acetyl-3-(1-carboxyvinyl)-D-glucosamine => UDP-N-acetylmuramate. UDP-N-acetylmuramate + NAD+ <=> UDP-N-acetyl-3-(1-carboxyvinyl)-D-glucosamine + NADH + H+ (R03191, EC 1.3.1.98). Catalysed by UDP-N-acetylmuramate dehydrogenase: murB (N0H69_20525). Alternatively: UDP-N-acetylmuramate + NADP+ <=> UDP-N-acetyl-3-(1-carboxyvinyl)-D-glucosamine + NADPH + H+ (R03192, EC 1.3.1.98). Catalysed by UDP-N-acetylmuramate dehydrogenase: murB.

[ADP-LDmanHep biosynthesis, sedoheptulose-7P => ADP-LDmanHep (module M00064, complete in this genome)]
Step 1: Sedoheptulose 7-phosphate <=> D-glycero-beta-D-manno-Heptose 7-phosphate (R05645, EC 5.3.1.28). Catalysed by D-sedoheptulose 7-phosphate isomerase: N0H69_17360, lpcA (N0H69_20165).
Step 2: D-glycero-beta-D-manno-Heptose 7-phosphate => D-glycero-beta-D-manno-Heptose 1,7-bisphosphate. ATP + D-glycero-beta-D-manno-Heptose 7-phosphate <=> ADP + D-glycero-beta-D-manno-Heptose 1,7-bisphosphate (R05646, EC 2.7.1.167). Catalysed by D-beta-D-heptose 7-phosphate kinase / D-beta-D-heptose 1-phosphate adenosyltransferase: hldE (N0H69_06055).
Step 3: D-glycero-beta-D-manno-Heptose 1,7-bisphosphate => D-glycero-beta-D-manno-Heptose 1-phosphate. D-glycero-beta-D-manno-Heptose 1,7-bisphosphate + H2O <=> D-glycero-beta-D-manno-Heptose 1-phosphate + Orthophosphate (R05647, EC 3.1.3.82). Catalysed by D-glycero-D-manno-heptose 1,7-bisphosphate phosphatase: gmhB (N0H69_08010).
Step 4: D-glycero-beta-D-manno-Heptose 1-phosphate => ADP-D-glycero-beta-D-manno-heptose. ATP + D-glycero-beta-D-manno-Heptose 1-phosphate <=> Diphosphate + ADP-D-glycero-beta-D-manno-heptose (R05644, EC 2.7.7.70). Catalysed by D-beta-D-heptose 7-phosphate kinase / D-beta-D-heptose 1-phosphate adenosyltransferase: hldE.
Step 5: ADP-D-glycero-beta-D-manno-heptose <=> ADP-L-glycero-beta-D-manno-heptose (R05176, EC 5.1.3.20). Catalysed by ADP-L-glycero-D-manno-heptose 6-epimerase: rfaD (N0H69_21565).

[CMP-KDO biosynthesis, ribulose-5P => CMP-KDO (module M00063, complete in this genome)]
Step 1: D-Ribulose 5-phosphate => D-Arabinose 5-phosphate. D-Arabinose 5-phosphate <=> D-Ribulose 5-phosphate (R01530, EC 5.3.1.13). Catalysed by arabinose-5-phosphate isomerase: kdsD (N0H69_05400).
Step 2: D-Arabinose 5-phosphate => 3-Deoxy-D-manno-octulosonate 8-phosphate. 3-Deoxy-D-manno-octulosonate 8-phosphate + Orthophosphate <=> Phosphoenolpyruvate + D-Arabinose 5-phosphate + H2O (R03254, EC 2.5.1.55). Catalysed by 2-dehydro-3-deoxyphosphooctonate aldolase (KDO 8-P synthase): kdsA (N0H69_15315).
Step 3: 3-Deoxy-D-manno-octulosonate 8-phosphate => 3-Deoxy-D-manno-octulosonate. 3-Deoxy-D-manno-octulosonate 8-phosphate + H2O <=> 3-Deoxy-D-manno-octulosonate + Orthophosphate (R03350, EC 3.1.3.45). Catalysed by 3-deoxy-D-manno-octulosonate 8-phosphate phosphatase (KDO 8-P phosphatase): kdsC (N0H69_05395).
Step 4: 3-Deoxy-D-manno-octulosonate => CMP-3-deoxy-D-manno-octulosonate. CTP + 3-Deoxy-D-manno-octulosonate <=> Diphosphate + CMP-3-deoxy-D-manno-octulosonate (R03351, EC 2.7.7.38). Catalysed by 3-deoxy-manno-octulosonate cytidylyltransferase (CMP-KDO synthetase): kdsB (N0H69_11265).

[Und-P-alpha-L-Ara4N biosynthesis, UDP-Glc => UDP-L-Ara4FN => Und-P-alpha-L-Ara4N (module M00761, complete in this genome)]
Step 1: UDP-glucose => UDP-glucuronate. UDP-glucose + H2O + 2 NAD+ <=> UDP-glucuronate + 2 NADH + 2 H+ (R00286, EC 1.1.1.22). Catalysed by UDPglucose 6-dehydrogenase: N0H69_14830.
Step 2: UDP-glucuronate => UDP-L-Ara4O. UDP-glucuronate + NAD+ <=> UDP-L-Ara4O + CO2 + NADH + H+ (R07658, EC 1.1.1.305). Catalysed by UDP-4-amino-4-deoxy-L-arabinose formyltransferase / UDP-glucuronic acid dehydrogenase (UDP-4-keto-hexauronic acid decarboxylating): arnA (N0H69_13325).
Step 3: UDP-L-Ara4O => UDP-L-Ara4N. UDP-L-Ara4O + L-Glutamate <=> UDP-L-Ara4N + 2-Oxoglutarate (R07659, EC 2.6.1.87). Catalysed by UDP-4-amino-4-deoxy-L-arabinose-oxoglutarate aminotransferase: arnB (N0H69_13315).
Step 4: UDP-L-Ara4N => UDP-L-Ara4FN. 10-Formyltetrahydrofolate + UDP-L-Ara4N <=> Tetrahydrofolate + UDP-L-Ara4FN (R07660, EC 2.1.2.13). Catalysed by UDP-4-amino-4-deoxy-L-arabinose formyltransferase / UDP-glucuronic acid dehydrogenase (UDP-4-keto-hexauronic acid decarboxylating): arnA.
Step 5: UDP-L-Ara4FN => Undecaprenyl phosphate alpha-L-Ara4FN. UDP-L-Ara4FN + di-trans,poly-cis-Undecaprenyl phosphate <=> Undecaprenyl phosphate alpha-L-Ara4FN + UDP (R07661, EC 2.4.2.53). Catalysed by undecaprenyl-phosphate 4-deoxy-4-formamido-L-arabinose transferase: arnC (N0H69_13320).
Step 6: Undecaprenyl phosphate alpha-L-Ara4FN => Undecaprenyl phosphate alpha-L-Ara4N. Undecaprenyl phosphate alpha-L-Ara4FN + H2O <=> Undecaprenyl phosphate alpha-L-Ara4N + Formate (R07662, EC 3.5.1.-). Catalysed by undecaprenyl phosphate-alpha-L-ara4FN deformylase: arnD (N0H69_13330).

[dTDP-L-Rha biosynthesis, Glc-1P => dTDP-L-Rha (module M00793, complete in this genome)]
Step 1: D-Glucose 1-phosphate => dTDP-glucose. dTTP + D-Glucose 1-phosphate <=> Diphosphate + dTDP-glucose (R02328, EC 2.7.7.24). Catalysed by glucose-1-phosphate thymidylyltransferase: rfbA (N0H69_21055).
Step 2: dTDP-glucose => dTDP-4-oxo-6-deoxy-D-glucose. dTDP-glucose <=> dTDP-4-oxo-6-deoxy-D-glucose + H2O (R06513, EC 4.2.1.46). Catalysed by dTDP-glucose 4,6-dehydratase: rffG (N0H69_21060).
Step 3: dTDP-4-oxo-6-deoxy-D-glucose <=> dTDP-4-dehydro-beta-L-rhamnose (R06514, EC 5.1.3.13). Catalysed by dTDP-4-dehydrorhamnose 3,5-epimerase: rfbC (N0H69_05660).
Step 4: dTDP-4-dehydro-beta-L-rhamnose => dTDP-L-rhamnose. dTDP-L-rhamnose + NADP+ <=> dTDP-4-dehydro-beta-L-rhamnose + NADPH + H+ (R02777, EC 1.1.1.133). Catalysed by dTDP-4-dehydrorhamnose reductase: rfbD (N0H69_05655).

[GDP-DDmanHep biosynthesis, sedoheptulose-7P => GDP-DDmanHep (module M01028, complete in this genome)]
Step 1: Sedoheptulose 7-phosphate <=> D-glycero-alpha-D-manno-Heptose 7-phosphate (R09769, EC 5.3.1.28). Catalysed by D-sedoheptulose 7-phosphate isomerase: N0H69_17360, lpcA.
Step 2: D-glycero-alpha-D-manno-Heptose 7-phosphate => D-glycero-alpha-D-manno-Heptose 1,7-bisphosphate. D-glycero-alpha-D-manno-Heptose 7-phosphate + ATP <=> D-glycero-alpha-D-manno-Heptose 1,7-bisphosphate + ADP (R09770, EC 2.7.1.168). Catalysed by D-glycero-alpha-D-manno-heptose-7-phosphate kinase: N0H69_17365.
Step 3: D-glycero-alpha-D-manno-Heptose 1,7-bisphosphate => D-glycero-alpha-D-manno-Heptose 1-phosphate. D-glycero-alpha-D-manno-Heptose 1,7-bisphosphate + H2O <=> D-glycero-alpha-D-manno-Heptose 1-phosphate + Orthophosphate (R09771, EC 3.1.3.83). Catalysed by D-glycero-D-manno-heptose 1,7-bisphosphate phosphatase: gmhB.
Step 4: D-glycero-alpha-D-manno-Heptose 1-phosphate => GDP-D-glycero-alpha-D-manno-heptose. D-glycero-alpha-D-manno-Heptose 1-phosphate + GTP <=> GDP-D-glycero-alpha-D-manno-heptose + Diphosphate (R09772, EC 2.7.7.71). Catalysed by D-glycero-alpha-D-manno-heptose 1-phosphate guanylyltransferase: N0H69_17355.

[dTDP-D-Fuc4NAc biosynthesis, Glc-1P => dTDP-D-Fuc4NAc (module M01025, complete in this genome)]
Step 1: D-Glucose 1-phosphate => dTDP-glucose. Reaction R02328 (rfbA), as in step 1 of module M00793.
Step 2: dTDP-glucose => dTDP-4-oxo-6-deoxy-D-glucose. Reaction R06513 (rffG), as in step 2 of module M00793.
Step 3: dTDP-4-oxo-6-deoxy-D-glucose => dTDP-4-amino-4,6-dideoxy-D-galactose. dTDP-4-amino-4,6-dideoxy-D-galactose + 2-Oxoglutarate <=> dTDP-4-oxo-6-deoxy-D-glucose + L-Glutamate (R04438, EC 2.6.1.59). Catalysed by dTDP-4-amino-4,6-dideoxygalactose transaminase: rffA (N0H69_21045).
Step 4: dTDP-4-amino-4,6-dideoxy-D-galactose => dTDP-4-acetamido-4,6-dideoxy-alpha-D-galactose. Acetyl-CoA + dTDP-4-amino-4,6-dideoxy-D-galactose <=> CoA + dTDP-4-acetamido-4,6-dideoxy-alpha-D-galactose (R10142, EC 2.3.1.210). Catalysed by dTDP-4-amino-4,6-dideoxy-D-galactose acyltransferase: rffC (N0H69_21050).

[UDP-Glc biosynthesis, Glc => UDP-Glc (module M00549, complete in this genome)]
Step 1: alpha-D-Glucose => alpha-D-Glucose 6-phosphate. ATP + alpha-D-Glucose <=> ADP + alpha-D-Glucose 6-phosphate (R01786, EC 2.7.1.2). Catalysed by glucokinase: glk (N0H69_09570).
Step 2: alpha-D-Glucose 6-phosphate => D-Glucose 1-phosphate. D-Glucose 1-phosphate <=> alpha-D-Glucose 6-phosphate (R00959, EC 5.4.2.2). Catalysed by phosphoglucomutase: pgm (N0H69_18405).
Step 3: D-Glucose 1-phosphate => UDP-glucose. UTP + D-Glucose 1-phosphate <=> Diphosphate + UDP-glucose (R00289, EC 2.7.7.9). Catalysed by UTP--glucose-1-phosphate uridylyltransferase: galU (N0H69_17340), galU (N0H69_17345).

[GDP-D-Rha biosynthesis, GDP-Man => GDP-D-Rha (module M01018, complete in this genome)]
Step 1: GDP-mannose => GDP-4-dehydro-6-deoxy-D-mannose. GDP-mannose <=> GDP-4-dehydro-6-deoxy-D-mannose + H2O (R00888, EC 4.2.1.47). Catalysed by GDPmannose 4,6-dehydratase: N0H69_17385.
Step 2: GDP-4-dehydro-6-deoxy-D-mannose => GDP-6-deoxy-D-mannose. GDP-6-deoxy-D-mannose + NAD+ <=> GDP-4-dehydro-6-deoxy-D-mannose + NADH + H+ (R03397, EC 1.1.1.281). Catalysed by GDP-4-dehydro-6-deoxy-D-mannose reductase: N0H69_17385. Alternatively: GDP-6-deoxy-D-mannose + NADP+ <=> GDP-4-dehydro-6-deoxy-D-mannose + NADPH + H+ (R03399, EC 1.1.1.281). Catalysed by GDP-4-dehydro-6-deoxy-D-mannose reductase: N0H69_17385.

[UDP-Gal biosynthesis, Gal => UDP-Gal (module M00554, complete in this genome)]
Step 1: alpha-D-Galactose => alpha-D-Galactose 1-phosphate. ATP + alpha-D-Galactose <=> ADP + alpha-D-Galactose 1-phosphate (R01092, EC 2.7.1.6). Catalysed by galactokinase: galK (N0H69_18125).
Step 2: alpha-D-Galactose 1-phosphate => UDP-alpha-D-galactose. UDP-glucose + alpha-D-Galactose 1-phosphate <=> D-Glucose 1-phosphate + UDP-alpha-D-galactose (R00955, EC 2.7.7.12). Catalysed by UDPglucose--hexose-1-phosphate uridylyltransferase: galT (N0H69_18120).

[UDP-ManNAcA biosynthesis, UDP-GlcNAc => UDP-ManNAcA (module M01014, complete in this genome)]
Step 1: UDP-N-acetyl-alpha-D-glucosamine <=> UDP-N-acetyl-D-mannosamine (R00420, EC 5.1.3.14). Catalysed by UDP-N-acetylglucosamine 2-epimerase (non-hydrolysing): wecB (N0H69_21070).
Step 2: UDP-N-acetyl-D-mannosamine => UDP-N-acetyl-D-mannosaminouronate. UDP-N-acetyl-D-mannosamine + 2 NAD+ + H2O <=> UDP-N-acetyl-D-mannosaminouronate + 2 NADH + 2 H+ (R03317, EC 1.1.1.336). Catalysed by UDP-N-acetyl-D-mannosaminuronic acid dehydrogenase: wecC (N0H69_21065).

[Further reactions]
- UDP-N-acetyl-alpha-D-glucosamine => UDP-2-acetamido-4-dehydro-2,6-dideoxyglucose. UDP-N-acetyl-alpha-D-glucosamine <=> UDP-2-acetamido-4-dehydro-2,6-dideoxyglucose + H2O (R10266, EC 4.2.1.135). Catalysed by UDP-N-acetylglucosamine 4,6-dehydratase: N0H69_19425.
- D-Fructose 6-phosphate <=> D-Mannose 6-phosphate. D-Mannose 6-phosphate <=> D-Fructose 6-phosphate (R00772, EC 5.3.1.8). Catalysed by mannose-6-phosphate isomerase: manA (N0H69_14295).
- 1,6-Anhydro-N-acetyl-beta-muramate => N-Acetylmuramic acid 6-phosphate. ATP + 1,6-Anhydro-N-acetyl-beta-muramate + H2O <=> ADP + N-Acetylmuramic acid 6-phosphate (R12755, EC 2.7.1.170). Catalysed by anhydro-N-acetylmuramic acid kinase: anmK (N0H69_13595).
- GDP-4-dehydro-6-deoxy-D-mannose => GDP-4-dehydro-3,6-dideoxy-alpha-D-mannose. GDP-4-dehydro-6-deoxy-D-mannose + L-Glutamate <=> GDP-4-dehydro-3,6-dideoxy-alpha-D-mannose + 2-Oxoglutarate + Ammonia (R11409, EC 4.2.1.168). Catalysed by GDP-4-dehydro-6-deoxy-alpha-D-mannose 3-dehydratase: N0H69_17375.
- N-Acetyl-D-glucosamine => N-Acetyl-D-glucosamine 6-phosphate. ATP + N-Acetyl-D-glucosamine <=> ADP + N-Acetyl-D-glucosamine 6-phosphate (R01201, EC 2.7.1.59). Catalysed by N-acetylglucosamine kinase: nagK (N0H69_12005).
- UDP-glucose <=> UDP-alpha-D-galactose (R00291, EC 5.1.3.2). Catalysed by UDP-glucose 4-epimerase: galE (N0H69_18115), galE (N0H69_19415).
- D-Glucose 1-phosphate => ADP-glucose. ATP + D-Glucose 1-phosphate <=> Diphosphate + ADP-glucose (R00948, EC 2.7.7.27). Catalysed by glucose-1-phosphate adenylyltransferase: glgC (N0H69_00810), glgC (N0H69_16570).
- alpha-D-Glucose 6-phosphate <=> D-Fructose 6-phosphate (R13199, EC 5.3.1.9). Catalysed by glucose-6-phosphate isomerase: pgi (N0H69_04850).
- D-Fructose => D-Fructose 6-phosphate. ATP + D-Fructose <=> ADP + D-Fructose 6-phosphate (R00760, EC 2.7.1.4). Catalysed by fructokinase: N0H69_00375, N0H69_03010, mak (N0H69_19965).

[Modules complete in this genome]
- CMP-KDO biosynthesis, ribulose-5P => CMP-KDO (M00063)
- ADP-LDmanHep biosynthesis, sedoheptulose-7P => ADP-LDmanHep (M00064)
- UDP-Glc biosynthesis, Glc => UDP-Glc (M00549)
- Und-P-alpha-L-Ara4N biosynthesis, UDP-Glc => UDP-L-Ara4FN => Und-P-alpha-L-Ara4N (M00761)
- UDP-Gal biosynthesis, Gal => UDP-Gal (M00554)
- dTDP-L-Rha biosynthesis, Glc-1P => dTDP-L-Rha (M00793)
- UDP-GlcNAc biosynthesis, prokaryotes, Fru-6P => UDP-GlcNAc (M00909)
- UDP-MurNAc biosynthesis, Fru-6P => UDP-MurNAc (M00995)
- GDP-DDmanHep biosynthesis, sedoheptulose-7P => GDP-DDmanHep (M01028)
- UDP-ManNAcA biosynthesis, UDP-GlcNAc => UDP-ManNAcA (M01014)
- dTDP-D-Fuc4NAc biosynthesis, Glc-1P => dTDP-D-Fuc4NAc (M01025)
- GDP-D-Rha biosynthesis, GDP-Man => GDP-D-Rha (M01018)
